Aminobenzoate degradation in Methylomonas methanica (strain MC09)
Subsystem of Path2Models BMID000000141724, a genome-scale metabolic model of Methylomonas methanica (strain MC09). It holds 5 reactions and 7 genes.
The model assigns no subsystems; reactions are grouped by the KEGG pathway of their KEGG reaction, so a group may be only a fragment of its pathway. Arrows are two-way because the pipeline did not curate directions.

- H2O + 4-nitrophenyl phosphate <=> H(+) + 4-nitrophenolate + phosphate in the intracellular. 4-Nitrophenyl phosphate phosphohydrolase (EC 3.1.3.1, 3.1.3.2, 3.1.3.41), encoded by Metme_2987 or Metme_3269 or Metme_2606 or MetaCyc_GH4A_2629_MONOMER.
- 3 H(+) + NADH(2-) + anthranilate + dioxygen <=> CO(2) + NH4(+) + catechol + NAD(+) in the intracellular. Anthranilate,NADH:oxygen oxidoreductase (1,2-hydroxylating, deaminating, decarboxylating) (EC 1.14.12.1), encoded by Metme_1234.
- 3 H(+) + anthranilate + dioxygen + NADPH <=> CO(2) + NH4(+) + catechol + NADP(+) in the intracellular. Anthranilate,NADPH:oxygen oxidoreductase (1,2-hydroxylating, deaminating, decarboxylating) (EC 1.14.12.1), encoded by Metme_1234.
- 2 H2O + benzonitrile <=> NH4(+) + benzoate in the intracellular. Nitrile aminohydrolase (EC 3.5.5.1, 3.5.5.5, 3.5.5.7), encoded by Metme_0532.
- H2O + Benzoyl phosphate <=> 2 H(+) + benzoate + phosphate in the intracellular. Benzoyl phosphate phosphohydrolase (EC 3.6.1.7), encoded by Metme_4111.